Roseobacter-litoralis-strain-B14 (27410/27410-2020-group-project-group11_-roseobacter): Methionine Metabolism
Organism: Roseobacter litoralis
18 reactions and 16 genes.
The model file names no subsystems; reactions are grouped by the subsystem or pathway that their identifiers have in BiGG, VMH, KEGG or MetaCyc, so a group may be only a fragment of its pathway.

- Acetyl-CoA + L-Homoserine <=> CoA + O Acetyl L homoserine in the cytosol. Homoserine O trans acetylase (EC 2.3.1.31), encoded by WP_187429822.1 or WP_187432094.1.
- Hydrogen sulfide + O Acetyl L homoserine => Acetate + H+ + L-Homocysteine in the cytosol. O acetylhomoserine  thiol  lyase (EC 2.5.1.49), encoded by WP_187429822.1.
- S-Adenosyl-L-homocysteine + H2O <=> Adenosine + L-Homocysteine in the cytosol. Adenosylhomocysteinase (EC 3.3.1.1), encoded by WP_187428499.1.
- S-Adenosyl-L-methionine + L-Homocysteine => S-Adenosyl-L-homocysteine + H+ + L-Methionine in the cytosol. Homocysteine S-methyltransferase (EC 2.1.1.10), encoded by WP_187428211.1.
- ATP + H2O + L-Methionine => S-Adenosyl-L-methionine + Phosphate + Diphosphate in the cytosol. Methionine adenosyltransferase (EC 2.5.1.6), encoded by WP_187429483.1.
- H2O + L-Methionine => 2-Oxobutanoate + Ammonium + Methanethiol in the cytosol. Methionine g lyase (EC 4.4.1.11), encoded by WP_187430734.1 or WP_187432213.1.
- Hydrogen peroxide + L-Methionine => H2O + L-Methionine Sulfoxide in the cytosol. Methionine oxidation (spontaneous), spontaneous (no gene).
- L-Methionine Sulfoxide + Reduced thioredoxin => H2O + L-Methionine + Oxidized thioredoxin in the cytosol. L-methionine-S-oxide reductase (EC 1.8.4.14), encoded by WP_187428488.1 or WP_187429117.1 or WP_187429118.1 or WP_187431784.1 or (WP_187428488.1 and WP_187431923.1).
- Hydrogen peroxide + L-Methionine => H2O + L-methionine-R-sulfoxide in the cytosol. Methionine oxidation 2 (spontaneous), spontaneous (no gene).
- L-methionine-R-sulfoxide + Reduced thioredoxin => H2O + L-Methionine + Oxidized thioredoxin in the cytosol. L-methionine-R-sulfoxide reductase (EC 1.8.4.14), encoded by WP_187428488.1 or WP_187429118.1 or WP_187431784.1.
- 5-Methyltetrahydrofolate + L-Homocysteine => H+ + L-Methionine + 5,6,7,8-Tetrahydrofolate in the cytosol. Methionine synthase (EC 2.1.1.13), encoded by WP_187430102.1 or WP_187430983.1.
- L-Cysteine + O Acetyl L homoserine => Acetate + L-Cystathionine + H+ in the cytosol. Metb1 (EC 2.5.1.48), encoded by WP_187432213.1.
- L-Cystathionine + H2O => 2-Oxobutanoate + L-Cysteine + Ammonium in the cytosol. Cystathionine g lyase (EC 4.4.1.1), encoded by WP_187432213.1.
- L-Cysteine + O-Succinyl-L-homoserine => L-Cystathionine + H+ + Succinate in the cytosol. O-succinylhomoserine lyase (L-cysteine) (EC 2.5.1.48), encoded by WP_187429822.1 or WP_187431153.1 or WP_187432213.1.
- L-Cystathionine + H2O => L-Homocysteine + Ammonium + Pyruvate in the cytosol. Cystathionine b-lyase (EC 4.4.1.8), encoded by WP_187429048.1 or WP_187429822.1 or WP_187430734.1.
- L-Homoserine + Succinyl-CoA => CoA + O-Succinyl-L-homoserine in the cytosol. Homoserine O-succinyltransferase (EC 2.3.1.46), encoded by WP_187432094.1.
- Hydrogen sulfide + O-Succinyl-L-homoserine => H+ + L-Homocysteine + Succinate in the cytosol. O-succinylhomoserine lyase (H2S) (EC 2.5.1.48), encoded by WP_187429822.1 or WP_187432213.1.
- H2O + O-Succinyl-L-homoserine => 2-Oxobutanoate + H+ + Ammonium + Succinate in the cytosol. O succinylhomoserine lyase  elimination   reversible (EC 4.2.99.9), encoded by WP_187431153.1 or WP_187432213.1.

Genes: WP_187428499.1, WP_187429822.1, WP_187432213.1, WP_187429048.1, WP_187430734.1, WP_187428211.1, WP_187432094.1, WP_187429483.1, WP_187430102.1, WP_187430983.1, WP_187428488.1, WP_187429117.1, WP_187429118.1, WP_187431784.1, WP_187431923.1, WP_187431153.1